Exchange and demand reactions in Desulfococcus multivorans
Subsystem of KBase model GCF_001854245.1, a genome-scale metabolic model of Desulfococcus multivorans. It holds 95 reactions.

Boundary reactions, extracellular space, leaves the system: Gly-Gln; ARSENOBETAINE; Amylotriose; BET; Gly-Cys; L-Aspartate; D-Mannitol; Sulfoacetate; hexanesulfonate; Gly-Met; Taurine; Maltohexaose; L-Cysteate; gly-asp-L; Vitamin B12; N-Acetyl-D-glucosamine; Fumarate; Gly-Phe; Ornithine; Thyminose; Glycerol-3-phosphate; Isethionate; Sorbitol; Hg2+; Sucrose; Maltose; MOPS; Ala-His; Uracil; Ursin; Cys-Gly; Ala-Gln; L-Valine; Cd2+; BIOT; Cbl; L-alanylglycine; Ala-Leu; L-Glutamate; GLUM; Pb; Arsenate; CO2; Succinate; Vitamin B12r; L-Arginine; Gly-Tyr; methanesulfonate; ala-L-asp-L; Gly-Leu; ala-L-glu-L; gly-glu-L; met-L-ala-L; ocdca; Palmitate; L-Leucine; D-Ribose; Arsenite; gly-pro-L; Myristic acid; PPi; TRHL; L-Proline; ethanesulfonate; Salicin; L-Isoleucine; Dulcose; D-Mannose; L-Lactate; butanesulfonate; Choline; Formate; ala-L-Thr-L; gly-asn-L; D-Fructose.
Boundary reactions, extracellular space, both ways: Fe2+; Ca2+; O2; H+; Sulfate; Mn2+; Cl-; fe3; K+; Co2+; Phosphate; Cu2+; Zn2+; Mg; D-Glucose; NH3; Na+; H2O.
Boundary reactions, cytosol, leaves the system: Biomass; glycogen(n-1).